RBA model of TFA model of The Consensus Genome-Scale Metabolic Model of Yeast (SchubertP/DeleteriousGenes): Biosynthesis of unsaturated fatty acids
Organism: Saccharomyces cerevisiae S288C
53 reactions and 10 genes.

reaction | equation | compartment | EC | gene rule | PMID
FACOAE1829Z12Z: palmitoyl-CoA hydrolase | H2O + trans-2,cis-9-octadecadienoyl-CoA -> CoA + H+ + (9Z,12Z)-octadecadienoate | cytoplasm | 3.1.2.-, 3.1.2.2 | - | -
HXCOAx: peroxisomal acyl-CoA thioesterase (6:0) | H2O [peroxisome] + hexanoyl-CoA [peroxisome] -> CoA [peroxisome] + H+ [peroxisome] + hexanoate [peroxisome] + flux forward coupling for R_HXCOAx [cytoplasm] + fwd efficiency HXCOAx_enzyme [cytoplasm] | several | 3.1.2.2 | TES1 [YJR019C] | 16490786
PTE11x: peroxisomal acyl-CoA thioesterase | H2O [peroxisome] + lauroyl-CoA [peroxisome] -> CoA [peroxisome] + H+ [peroxisome] + laurate [peroxisome] + fwd efficiency PTE11x_enzyme [cytoplasm] | several | 3.1.2.2 | TES1 [YJR019C] | 10092594
PTE2x: peroxisomal acyl-CoA thioesterase | H2O [peroxisome] + palmitoyl-CoA [peroxisome] -> CoA [peroxisome] + H+ [peroxisome] + palmitate [peroxisome] + flux forward coupling for R_PTE2x [cytoplasm] + fwd efficiency PTE2x_enzyme [cytoplasm] | several | 3.1.2.2 | TES1 [YJR019C] | 10092594
PTE7x: peroxisomal acyl-CoA thioesterase | H2O [peroxisome] + myristoyl-CoA [peroxisome] -> CoA [peroxisome] + H+ [peroxisome] + myristate [peroxisome] + fwd efficiency PTE7x_enzyme [cytoplasm] | several | 3.1.2.2 | TES1 [YJR019C] | 10092594
PTE8x: peroxisomal acyl-CoA thioesterase | H2O [peroxisome] + stearoyl-CoA [peroxisome] -> CoA [peroxisome] + H+ [peroxisome] + stearate [peroxisome] + flux forward coupling for R_PTE8x [cytoplasm] + fwd efficiency PTE8x_enzyme [cytoplasm] | several | 3.1.2.2 | TES1 [YJR019C] | 10092594
PTE9x: peroxisomal acyl-CoA thioesterase | H2O [peroxisome] + octanoyl-CoA [peroxisome] -> CoA [peroxisome] + H+ [peroxisome] + octanoate [peroxisome] + flux forward coupling for R_PTE9x [cytoplasm] + fwd efficiency PTE9x_enzyme [cytoplasm] | several | 3.1.2.2 | TES1 [YJR019C] | 10092594
r_0844: peroxisomal acyl-CoA thioesterase | decanoyl-CoA [peroxisome] + H2O [peroxisome] -> CoA [peroxisome] + decanoate [peroxisome] + H+ [peroxisome] + flux forward coupling for R_r_0844 [cytoplasm] + fwd efficiency r_0844_enzyme [cytoplasm] | several | 3.1.2.2 | TES1 [YJR019C] | 10092594
r_2151: enoyl-ACP reductase (butanoyl-ACP) | H+ [mitochondrion] + NADPH [mitochondrion] + trans-but-2-enoyl-ACP [mitochondrion] -> NADP(+) [mitochondrion] + butanoyl-ACP [mitochondrion] + fwd efficiency r_2151_enzyme [cytoplasm] | several | 1.3.1.104 | ETR1 [YBR026C] | 11509667
r_2152: enoyl-ACP reductase (hexanoyl-ACP) | H+ [mitochondrion] + NADPH [mitochondrion] + trans-hex-2-enoyl-ACP [mitochondrion] -> NADP(+) [mitochondrion] + hexanoyl-ACP [mitochondrion] + fwd efficiency r_2152_enzyme [cytoplasm] | several | 1.3.1.104 | ETR1 [YBR026C] | 11509667
r_2153: enoyl-ACP reductase (octanoyl-ACP) | H+ [mitochondrion] + NADPH [mitochondrion] + trans-oct-2-enoyl-ACP [mitochondrion] -> NADP(+) [mitochondrion] + octanoyl-ACP [mitochondrion] + fwd efficiency r_2153_enzyme [cytoplasm] | several | 1.3.1.104 | ETR1 [YBR026C] | 11509667
r_2154: elongase I (3-oxotetradecanoyl-CoA) | lauroyl-CoA [endoplasmic reticulum membrane] + malonyl-CoA [endoplasmic reticulum membrane] + H+ [endoplasmic reticulum membrane] -> CO2 [endoplasmic reticulum membrane] + CoA [endoplasmic reticulum membrane] + 3-oxotetradecanoyl-CoA [endoplasmic reticulum membrane] + flux forward coupling for R_r_2154 [cytoplasm] + fwd efficiency r_2154_enzyme [cytoplasm] | several | 2.3.1.199 | ELO1 [YJL196C] | 22345606
r_2161: B-ketoacyl-CoA reductase ((S)-3-hydroxytetradecanoyl-CoA) | H+ [endoplasmic reticulum membrane] + 3-oxotetradecanoyl-CoA [endoplasmic reticulum membrane] + NADPH [endoplasmic reticulum membrane] -> NADP(+) [endoplasmic reticulum membrane] + (S)-3-hydroxytetradecanoyl-CoA [endoplasmic reticulum membrane] + flux forward coupling for R_r_2161 [cytoplasm] + fwd efficiency r_2161_enzyme [cytoplasm] | several | 1.1.1.330 | IFA38 [YBR159W] | 22345606
r_2168: B-hydroxyacyl-CoA dehydratase (trans-tetradec-2-enoyl-CoA) | (S)-3-hydroxytetradecanoyl-CoA [endoplasmic reticulum membrane] -> H2O [endoplasmic reticulum membrane] + trans-tetradec-2-enoyl-CoA [endoplasmic reticulum membrane] + flux forward coupling for R_r_2168 [cytoplasm] + fwd efficiency r_2168_enzyme [cytoplasm] | several | 4.2.1.134 | PHS1 [YJL097W] | 22345606
r_2175: trans-2-enoyl-CoA reductase (n-C14:0CoA) | H+ [endoplasmic reticulum membrane] + NADPH [endoplasmic reticulum membrane] + trans-tetradec-2-enoyl-CoA [endoplasmic reticulum membrane] -> myristoyl-CoA [endoplasmic reticulum membrane] + NADP(+) [endoplasmic reticulum membrane] + flux forward coupling for R_r_2175 [cytoplasm] + fwd efficiency r_2175_enzyme [cytoplasm] | several | 1.3.1.93 | TSC13 [YDL015C] | 22345606
r_2155: elongase I (3-oxopalmitoyl-CoA) | malonyl-CoA [endoplasmic reticulum membrane] + H+ [endoplasmic reticulum membrane] + myristoyl-CoA [endoplasmic reticulum membrane] -> CO2 [endoplasmic reticulum membrane] + CoA [endoplasmic reticulum membrane] + 3-oxopalmitoyl-CoA [endoplasmic reticulum membrane] + flux forward coupling for R_r_2155 [cytoplasm] + fwd efficiency r_2155_enzyme [cytoplasm] | several | 2.3.1.199 | ELO1 [YJL196C] | 22345606
r_2162: B-ketoacyl-CoA reductase ((S)-3-hydroxypalmitoyl-CoA) | H+ [endoplasmic reticulum membrane] + 3-oxopalmitoyl-CoA [endoplasmic reticulum membrane] + NADPH [endoplasmic reticulum membrane] -> NADP(+) [endoplasmic reticulum membrane] + (S)-3-hydroxypalmitoyl-CoA [endoplasmic reticulum membrane] + fwd efficiency r_2162_enzyme [cytoplasm] | several | 1.1.1.330 | IFA38 [YBR159W] | 22345606
r_2169: B-hydroxyacyl-CoA dehydratase (trans-hexadec-2-enoyl-CoA) | (S)-3-hydroxypalmitoyl-CoA [endoplasmic reticulum membrane] + rev efficiency r_2169_enzyme [cytoplasm] <-> H2O [endoplasmic reticulum membrane] + trans-hexadec-2-enoyl-CoA [endoplasmic reticulum membrane] + fwd efficiency r_2169_enzyme [cytoplasm] | several | 4.2.1.134 | PHS1 [YJL097W] | 22345606
r_2176: trans-2-enoyl-CoA reductase (n-C16:0CoA) | H+ [endoplasmic reticulum membrane] + NADPH [endoplasmic reticulum membrane] + trans-hexadec-2-enoyl-CoA [endoplasmic reticulum membrane] -> palmitoyl-CoA [endoplasmic reticulum membrane] + NADP(+) [endoplasmic reticulum membrane] + flux forward coupling for R_r_2176 [cytoplasm] + fwd efficiency r_2176_enzyme [cytoplasm] | several | 1.3.1.93 | TSC13 [YDL015C] | 22345606
r_2156: elongase II (3-oxooctadecanoyl-CoA) | malonyl-CoA [endoplasmic reticulum membrane] + H+ [endoplasmic reticulum membrane] + palmitoyl-CoA [endoplasmic reticulum membrane] -> CO2 [endoplasmic reticulum membrane] + CoA [endoplasmic reticulum membrane] + 3-oxooctadecanoyl-CoA [endoplasmic reticulum membrane] + flux forward coupling for R_r_2156 [cytoplasm] + fwd efficiency r_2156_enzyme [cytoplasm] | several | 2.3.1.199 | ELO2 [YCR034W] | 22345606
r_2163: B-ketoacyl-CoA reductase (3-hydroxyoctadecanoyl-CoA) | H+ [endoplasmic reticulum membrane] + 3-oxooctadecanoyl-CoA [endoplasmic reticulum membrane] + NADPH [endoplasmic reticulum membrane] -> NADP(+) [endoplasmic reticulum membrane] + 3-hydroxyoctadecanoyl-CoA [endoplasmic reticulum membrane] + flux forward coupling for R_r_2163 [cytoplasm] + fwd efficiency r_2163_enzyme [cytoplasm] | several | 1.1.1.330 | IFA38 [YBR159W] | 22345606
r_2170: B-hydroxyacyl-CoA dehydratase (trans-octadec-2-enoyl-CoA) | 3-hydroxyoctadecanoyl-CoA [endoplasmic reticulum membrane] -> H2O [endoplasmic reticulum membrane] + trans-octadec-2-enoyl-CoA [endoplasmic reticulum membrane] + flux forward coupling for R_r_2170 [cytoplasm] + fwd efficiency r_2170_enzyme [cytoplasm] | several | 4.2.1.134 | PHS1 [YJL097W] | 22345606
r_2177: trans-2-enoyl-CoA reductase (n-C18:0CoA) | H+ [endoplasmic reticulum membrane] + NADPH [endoplasmic reticulum membrane] + trans-octadec-2-enoyl-CoA [endoplasmic reticulum membrane] -> stearoyl-CoA [endoplasmic reticulum membrane] + NADP(+) [endoplasmic reticulum membrane] + flux forward coupling for R_r_2177 [cytoplasm] + fwd efficiency r_2177_enzyme [cytoplasm] | several | 1.3.1.93 | TSC13 [YDL015C] | 22345606
r_2183: stearoyl-CoA desaturase (n-C18:0CoA -> n-C18:1CoA), ER membrane | H+ [endoplasmic reticulum membrane] + stearoyl-CoA [endoplasmic reticulum membrane] + oxygen [endoplasmic reticulum membrane] + NADH [endoplasmic reticulum membrane] -> 2 H2O [endoplasmic reticulum membrane] + NAD [endoplasmic reticulum membrane] + oleoyl-CoA [endoplasmic reticulum membrane] + flux forward coupling for R_r_2183 [cytoplasm] + fwd efficiency r_2183_enzyme [cytoplasm] | several | 1.14.19.1 | OLE1 [YGL055W] | 22345606
r_2157_iso1: elongase II or III (3-oxoicosanoyl-CoA) (iso1) | malonyl-CoA [endoplasmic reticulum membrane] + H+ [endoplasmic reticulum membrane] + stearoyl-CoA [endoplasmic reticulum membrane] -> CO2 [endoplasmic reticulum membrane] + CoA [endoplasmic reticulum membrane] + 3-oxoicosanoyl-CoA [endoplasmic reticulum membrane] + fwd efficiency r_2157_iso1_enzyme [cytoplasm] | several | 2.3.1.199 | ELO2 [YCR034W] | 22345606
r_2164_iso1: B-ketoacyl-CoA reductase (3-hydroxyicosanoyl-CoA) (iso1) | H+ [endoplasmic reticulum membrane] + 3-oxoicosanoyl-CoA [endoplasmic reticulum membrane] + NADPH [endoplasmic reticulum membrane] -> NADP(+) [endoplasmic reticulum membrane] + 3-hydroxyicosanoyl-CoA [endoplasmic reticulum membrane] + fwd efficiency r_2164_iso1_enzyme [cytoplasm] | several | 1.1.1.330 | IFA38 [YBR159W] | 22345606
r_2171: B-hydroxyacyl-CoA dehydratase (trans-icos-2-enoyl-CoA) | 3-hydroxyicosanoyl-CoA [endoplasmic reticulum membrane] + rev efficiency r_2171_enzyme [cytoplasm] <-> H2O [endoplasmic reticulum membrane] + trans-icos-2-enoyl-CoA [endoplasmic reticulum membrane] + fwd efficiency r_2171_enzyme [cytoplasm] | several | 4.2.1.134 | PHS1 [YJL097W] | 22345606
r_2178: trans-2-enoyl-CoA reductase (n-C20:0CoA) | H+ [endoplasmic reticulum membrane] + NADPH [endoplasmic reticulum membrane] + trans-icos-2-enoyl-CoA [endoplasmic reticulum membrane] -> icosanoyl-CoA [endoplasmic reticulum membrane] + NADP(+) [endoplasmic reticulum membrane] + fwd efficiency r_2178_enzyme [cytoplasm] | several | 1.3.1.93 | TSC13 [YDL015C] | 22345606
r_2158_iso1: elongase II or III (3-oxodocosanoyl-CoA) (iso1) | malonyl-CoA [endoplasmic reticulum membrane] + H+ [endoplasmic reticulum membrane] + icosanoyl-CoA [endoplasmic reticulum membrane] -> CO2 [endoplasmic reticulum membrane] + CoA [endoplasmic reticulum membrane] + 3-oxodocosanoyl-CoA [endoplasmic reticulum membrane] + fwd efficiency r_2158_iso1_enzyme [cytoplasm] | several | 2.3.1.199 | ELO2 [YCR034W] | 22345606
r_2165_iso1: B-ketoacyl-CoA reductase (3-hydroxydocosanoyl-CoA) (iso1) | H+ [endoplasmic reticulum membrane] + 3-oxodocosanoyl-CoA [endoplasmic reticulum membrane] + NADPH [endoplasmic reticulum membrane] -> NADP(+) [endoplasmic reticulum membrane] + 3-hydroxydocosanoyl-CoA [endoplasmic reticulum membrane] + fwd efficiency r_2165_iso1_enzyme [cytoplasm] | several | 1.1.1.330 | IFA38 [YBR159W] | 22345606
r_2172: B-hydroxyacyl-CoA dehydratase (trans-docos-2-enoyl-CoA) | 3-hydroxydocosanoyl-CoA [endoplasmic reticulum membrane] + rev efficiency r_2172_enzyme [cytoplasm] <-> H2O [endoplasmic reticulum membrane] + trans-docos-2-enoyl-CoA [endoplasmic reticulum membrane] + fwd efficiency r_2172_enzyme [cytoplasm] | several | 4.2.1.134 | PHS1 [YJL097W] | 22345606
r_2179: trans-2-enoyl-CoA reductase (n-C22:0CoA) | H+ [endoplasmic reticulum membrane] + NADPH [endoplasmic reticulum membrane] + trans-docos-2-enoyl-CoA [endoplasmic reticulum membrane] -> docosanoyl-CoA [endoplasmic reticulum membrane] + NADP(+) [endoplasmic reticulum membrane] + fwd efficiency r_2179_enzyme [cytoplasm] | several | 1.3.1.93 | TSC13 [YDL015C] | 22345606
r_2159_iso1: elongase II or III (3-oxotetracosanoyl-CoA) (iso1) | malonyl-CoA [endoplasmic reticulum membrane] + H+ [endoplasmic reticulum membrane] + docosanoyl-CoA [endoplasmic reticulum membrane] -> CO2 [endoplasmic reticulum membrane] + CoA [endoplasmic reticulum membrane] + 3-oxotetracosanoyl-CoA [endoplasmic reticulum membrane] + fwd efficiency r_2159_iso1_enzyme [cytoplasm] | several | 2.3.1.199 | ELO2 [YCR034W] | 22345606
r_2166_iso1: B-ketoacyl-CoA reductase (3-hydroxytetracosanoyl-CoA) (iso1) | H+ [endoplasmic reticulum membrane] + 3-oxotetracosanoyl-CoA [endoplasmic reticulum membrane] + NADPH [endoplasmic reticulum membrane] -> NADP(+) [endoplasmic reticulum membrane] + 3-hydroxytetracosanoyl-CoA [endoplasmic reticulum membrane] + fwd efficiency r_2166_iso1_enzyme [cytoplasm] | several | 1.1.1.330 | IFA38 [YBR159W] | 22345606
r_2173: B-hydroxyacyl-CoA dehydratase (trans-tetracos-2-enoyl-CoA) | 3-hydroxytetracosanoyl-CoA [endoplasmic reticulum membrane] -> H2O [endoplasmic reticulum membrane] + trans-tetracos-2-enoyl-CoA [endoplasmic reticulum membrane] + fwd efficiency r_2173_enzyme [cytoplasm] | several | 4.2.1.134 | PHS1 [YJL097W] | 22345606
r_2180: trans-2-enoyl-CoA reductase (n-C24:0CoA) | H+ [endoplasmic reticulum membrane] + NADPH [endoplasmic reticulum membrane] + trans-tetracos-2-enoyl-CoA [endoplasmic reticulum membrane] -> tetracosanoyl-CoA [endoplasmic reticulum membrane] + NADP(+) [endoplasmic reticulum membrane] + fwd efficiency r_2180_enzyme [cytoplasm] | several | 1.3.1.93 | TSC13 [YDL015C] | 22345606
r_2160: elongase III (3-oxohexacosanoyl-CoA) | malonyl-CoA [endoplasmic reticulum membrane] + H+ [endoplasmic reticulum membrane] + tetracosanoyl-CoA [endoplasmic reticulum membrane] -> CO2 [endoplasmic reticulum membrane] + CoA [endoplasmic reticulum membrane] + 3-oxohexacosanoyl-CoA [endoplasmic reticulum membrane] + fwd efficiency r_2160_enzyme [cytoplasm] | several | 2.3.1.199 | ELO3 [YLR372W] | 22345606
r_2167_iso1: B-ketoacyl-CoA reductase ((S)-3-hydroxyhexacosanoyl-CoA) (iso1) | H+ [endoplasmic reticulum membrane] + 3-oxohexacosanoyl-CoA [endoplasmic reticulum membrane] + NADPH [endoplasmic reticulum membrane] -> NADP(+) [endoplasmic reticulum membrane] + (S)-3-hydroxyhexacosanoyl-CoA [endoplasmic reticulum membrane] + fwd efficiency r_2167_iso1_enzyme [cytoplasm] | several | 1.1.1.330 | IFA38 [YBR159W] | 22345606
r_2174: B-hydroxyacyl-CoA dehydratase (trans-hexacos-2-enoyl-CoA) | (S)-3-hydroxyhexacosanoyl-CoA [endoplasmic reticulum membrane] + rev efficiency r_2174_enzyme [cytoplasm] <-> H2O [endoplasmic reticulum membrane] + trans-hexacos-2-enoyl-CoA [endoplasmic reticulum membrane] + fwd efficiency r_2174_enzyme [cytoplasm] | several | 4.2.1.134 | PHS1 [YJL097W] | 22345606
r_2181: trans-2-enoyl-CoA reductase (n-C26:0CoA) | H+ [endoplasmic reticulum membrane] + NADPH [endoplasmic reticulum membrane] + trans-hexacos-2-enoyl-CoA [endoplasmic reticulum membrane] -> NADP(+) [endoplasmic reticulum membrane] + hexacosanoyl-CoA [endoplasmic reticulum membrane] + flux forward coupling for R_r_2181 [cytoplasm] + fwd efficiency r_2181_enzyme [cytoplasm] | several | 1.3.1.93 | TSC13 [YDL015C] | 22345606
r_2167_iso2: B-ketoacyl-CoA reductase ((S)-3-hydroxyhexacosanoyl-CoA) (iso2) | H+ [endoplasmic reticulum membrane] + 3-oxohexacosanoyl-CoA [endoplasmic reticulum membrane] + NADPH [endoplasmic reticulum membrane] -> NADP(+) [endoplasmic reticulum membrane] + (S)-3-hydroxyhexacosanoyl-CoA [endoplasmic reticulum membrane] + fwd efficiency r_2167_iso2_enzyme [cytoplasm] | several | 1.1.1.330 | AYR1 [YIL124W] | 22345606
r_2166_iso2: B-ketoacyl-CoA reductase (3-hydroxytetracosanoyl-CoA) (iso2) | H+ [endoplasmic reticulum membrane] + 3-oxotetracosanoyl-CoA [endoplasmic reticulum membrane] + NADPH [endoplasmic reticulum membrane] -> NADP(+) [endoplasmic reticulum membrane] + 3-hydroxytetracosanoyl-CoA [endoplasmic reticulum membrane] + fwd efficiency r_2166_iso2_enzyme [cytoplasm] | several | 1.1.1.330 | AYR1 [YIL124W] | 22345606
r_2159_iso2: elongase II or III (3-oxotetracosanoyl-CoA) (iso2) | malonyl-CoA [endoplasmic reticulum membrane] + H+ [endoplasmic reticulum membrane] + docosanoyl-CoA [endoplasmic reticulum membrane] -> CO2 [endoplasmic reticulum membrane] + CoA [endoplasmic reticulum membrane] + 3-oxotetracosanoyl-CoA [endoplasmic reticulum membrane] + fwd efficiency r_2159_iso2_enzyme [cytoplasm] | several | 2.3.1.199 | ELO3 [YLR372W] | 22345606
r_2165_iso2: B-ketoacyl-CoA reductase (3-hydroxydocosanoyl-CoA) (iso2) | H+ [endoplasmic reticulum membrane] + 3-oxodocosanoyl-CoA [endoplasmic reticulum membrane] + NADPH [endoplasmic reticulum membrane] -> NADP(+) [endoplasmic reticulum membrane] + 3-hydroxydocosanoyl-CoA [endoplasmic reticulum membrane] + fwd efficiency r_2165_iso2_enzyme [cytoplasm] | several | 1.1.1.330 | AYR1 [YIL124W] | 22345606
r_2158_iso2: elongase II or III (3-oxodocosanoyl-CoA) (iso2) | malonyl-CoA [endoplasmic reticulum membrane] + H+ [endoplasmic reticulum membrane] + icosanoyl-CoA [endoplasmic reticulum membrane] -> CO2 [endoplasmic reticulum membrane] + CoA [endoplasmic reticulum membrane] + 3-oxodocosanoyl-CoA [endoplasmic reticulum membrane] + fwd efficiency r_2158_iso2_enzyme [cytoplasm] | several | 2.3.1.199 | ELO3 [YLR372W] | 22345606
r_2164_iso2: B-ketoacyl-CoA reductase (3-hydroxyicosanoyl-CoA) (iso2) | H+ [endoplasmic reticulum membrane] + 3-oxoicosanoyl-CoA [endoplasmic reticulum membrane] + NADPH [endoplasmic reticulum membrane] -> NADP(+) [endoplasmic reticulum membrane] + 3-hydroxyicosanoyl-CoA [endoplasmic reticulum membrane] + fwd efficiency r_2164_iso2_enzyme [cytoplasm] | several | 1.1.1.330 | AYR1 [YIL124W] | 22345606
r_2157_iso2: elongase II or III (3-oxoicosanoyl-CoA) (iso2) | malonyl-CoA [endoplasmic reticulum membrane] + H+ [endoplasmic reticulum membrane] + stearoyl-CoA [endoplasmic reticulum membrane] -> CO2 [endoplasmic reticulum membrane] + CoA [endoplasmic reticulum membrane] + 3-oxoicosanoyl-CoA [endoplasmic reticulum membrane] + fwd efficiency r_2157_iso2_enzyme [cytoplasm] | several | 2.3.1.199 | ELO3 [YLR372W] | 22345606
r_2170_REV: B-hydroxyacyl-CoA dehydratase (trans-octadec-2-enoyl-CoA) (rev) | H2O [endoplasmic reticulum membrane] + trans-octadec-2-enoyl-CoA [endoplasmic reticulum membrane] -> 3-hydroxyoctadecanoyl-CoA [endoplasmic reticulum membrane] + flux reverse coupling for R_r_2170 [cytoplasm] + rev efficiency r_2170_enzyme [cytoplasm] | several | 4.2.1.134 | PHS1 [YJL097W] | 22345606
r_2182: palmitoyl-CoA desaturase (n-C16:0CoA -> n-C16:1CoA), ER membrane | H+ [endoplasmic reticulum membrane] + palmitoyl-CoA [endoplasmic reticulum membrane] + oxygen [endoplasmic reticulum membrane] + NADH [endoplasmic reticulum membrane] -> 2 H2O [endoplasmic reticulum membrane] + palmitoleoyl-CoA(4-) [endoplasmic reticulum membrane] + NAD [endoplasmic reticulum membrane] + fwd efficiency r_2182_enzyme [cytoplasm] | several | 1.14.19.1 | OLE1 [YGL055W] | 22345606
r_2168_REV: B-hydroxyacyl-CoA dehydratase (trans-tetradec-2-enoyl-CoA) (rev) | H2O [endoplasmic reticulum membrane] + trans-tetradec-2-enoyl-CoA [endoplasmic reticulum membrane] -> (S)-3-hydroxytetradecanoyl-CoA [endoplasmic reticulum membrane] + flux reverse coupling for R_r_2168 [cytoplasm] + rev efficiency r_2168_enzyme [cytoplasm] | several | 4.2.1.134 | PHS1 [YJL097W] | 22345606
r_2232: peroxisomal acyl-CoA thioesterase (4:0) | H2O [peroxisome] + butanoyl-CoA [peroxisome] -> CoA [peroxisome] + H+ [peroxisome] + butyrate [peroxisome] + flux forward coupling for R_r_2232 [cytoplasm] + fwd efficiency r_2232_enzyme [cytoplasm] | several | 3.1.2.2 | TES1 [YJR019C] | 16490786
r_2234: peroxisomal acyl-CoA thioesterase (16:1) | H2O [peroxisome] + palmitoleoyl-CoA(4-) [peroxisome] -> CoA [peroxisome] + H+ [peroxisome] + palmitoleate [peroxisome] + fwd efficiency r_2234_enzyme [cytoplasm] | several | 3.1.2.2 | TES1 [YJR019C] | 16490786
r_2235: peroxisomal acyl-CoA thioesterase (18:1) | H2O [peroxisome] + oleoyl-CoA [peroxisome] -> CoA [peroxisome] + H+ [peroxisome] + oleate [peroxisome] + flux forward coupling for R_r_2235 [cytoplasm] + fwd efficiency r_2235_enzyme [cytoplasm] | several | 3.1.2.2 | TES1 [YJR019C] | 16490786